# Cardiolipin Biosynthesis CL(11:0/14:0/19:0/22:0) (SMP0184062)

Organism: Homo sapiens
Category: Metabolite Pathway / Metabolic

## Summary
Cardiolipin (CL) is an important component of the inner mitochondrial membrane where it constitutes about 20% of the total lipid composition. It is essential for the optimal function of numerous enzymes that are involved in mitochondrial energy metabolism (Wikipedia). Cardiolipin biosynthesis occurs mainly in the mitochondria, but there also exists an alternative synthesis route for CDP-diacylglycerol that takes place in the endoplasmic reticulum. This second route may supplement this pathway. All membrane-localized enzymes are coloured dark green in the image. First, dihydroxyacetone phosphate (or glycerone phosphate) from glycolysis is used by the cytosolic enzyme glycerol-3-phosphate dehydrogenase [NAD(+)] to synthesize sn-glycerol 3-phosphate. Second, the mitochondrial outer membrane enzyme glycerol-3-phosphate acyltransferase esterifies an acyl-group to the sn-1 position of sn-glycerol 3-phosphate to form 1-acyl-sn-glycerol 3-phosphate (lysophosphatidic acid or LPA). Third, the enzyme 1-acyl-sn-glycerol-3-phosphate acyltransferase converts LPA into phosphatidic acid (PA or 1,2-diacyl-sn-glycerol 3-phosphate) by esterifying an acyl-group to the sn-2 position of the glycerol backbone. PA is then transferred to the inner mitochondrial membrane to continue cardiolipin synthesis. Fourth, magnesium-dependent phosphatidate cytidylyltransferase catalyzes the conversion of PA into CDP-diacylglycerol. Fifth, CDP-diacylglycerol--glycerol-3-phosphate 3-phosphatidyltransferase synthesizes phosphatidylglycerophosphate (PGP). Sixth, phosphatidylglycerophosphatase and protein-tyrosine phosphatase dephosphorylates PGP to form phosphatidylglycerol (PG). Last, cardiolipin synthase catalyzes the synthesis of cardiolipin by transferring a phosphatidyl group from a second CDP-diacylglycerol to PG. It requires a divalent metal cation cofactor.

## References
PMID 16678169, PMID 21173190, PMID 22409430, PMID 16460752, PMID 24549054, PMID 7772607, PMID 14702039, PMID 17974005